One subsystem of AGORA2 Staphylococcus aureus subsp aureus CIG1114, a genome-scale metabolic model of Staphylococcus aureus subsp aureus CIG1114, version 2.01: 5 reactions and 7 genes.

1. Acetoacetyl Coenzyme A:Acetate Coa-Transferase, EC 6.2.1.16
   Acetoacetate + ATP + CoA → Acetoacetyl-CoA + AMP + Diphosphate  (cytosol)
   Genes: (DH34_RS09450 or DH34_RS07675 or DH34_RS07420) and unknown gene
   Rhea 16120; KEGG R01357; MetaNetX MNXR95136

2. 2-Oxobutanoate formate lyase, EC 2.3.1.54
   2-Oxobutanoate + CoA → Formate + Propanoyl-CoA  (cytosol)
   Genes: DH34_RS07625
   MetaNetX MNXR3938

3. Phosphate acetyltransferase, EC 2.3.1.8
   phosphate + Propanoyl-CoA → CoA + Propanoyl phosphate  (cytosol)
   Genes: DH34_RS09515
   MetaNetX MNXR4501

4. Propionate kinase, EC 2.7.2.1
   ADP + Propanoyl phosphate ⇌ ATP + Propionate  (cytosol)
   Genes: DH34_RS15540
   MetaNetX MNXR4375

5. Acetate Coenzyme A Ligase (ADP-Forming), EC 6.2.1.13
   ATP + CoA + Propionate → ADP + phosphate + Propanoyl-CoA  (cytosol)
   Genes: unknown gene and DH34_RS15670
   MetaNetX MNXR95221

Subsystem: Propanoate metabolism